# Cardiolipin Biosynthesis CL(16:1(9Z)/18:3(9Z,12Z,15Z)/20:3(5Z,8Z,11Z)/20:3(8Z,11Z,14Z)) (SMP0084305, PW085323)

Organism: Caenorhabditis elegans
Category: Metabolic

## Summary
Cardiolipin (CL) is an important component of the inner mitochondrial membrane where it constitutes about 20% of the total lipid composition. It is essential for the optimal function of numerous enzymes that are involved in mitochondrial energy metabolism (Wikipedia). Cardiolipin biosynthesis occurs mainly in the mitochondria, but there also exists an alternative synthesis route for CDP-diacylglycerol that takes place in the endoplasmic reticulum. This second route may supplement this pathway. All membrane-localized enzymes are coloured dark green in the image. First, dihydroxyacetone phosphate (or glycerone phosphate) from glycolysis is used by the cytosolic enzyme glycerol-3-phosphate dehydrogenase [NAD(+)] to synthesize sn-glycerol 3-phosphate. Second, the mitochondrial outer membrane enzyme glycerol-3-phosphate acyltransferase esterifies an acyl-group to the sn-1 position of sn-glycerol 3-phosphate to form 1-acyl-sn-glycerol 3-phosphate (lysophosphatidic acid or LPA). Third, the enzyme 1-acyl-sn-glycerol-3-phosphate acyltransferase converts LPA into phosphatidic acid (PA or 1,2-diacyl-sn-glycerol 3-phosphate) by esterifying an acyl-group to the sn-2 position of the glycerol backbone. PA is then transferred to the inner mitochondrial membrane to continue cardiolipin synthesis. Fourth, magnesium-dependent phosphatidate cytidylyltransferase catalyzes the conversion of PA into CDP-diacylglycerol. Fifth, CDP-diacylglycerol--glycerol-3-phosphate 3-phosphatidyltransferase synthesizes phosphatidylglycerophosphate (PGP). Sixth, phosphatidylglycerophosphatase and protein-tyrosine phosphatase dephosphorylates PGP to form phosphatidylglycerol (PG). Last, cardiolipin synthase catalyzes the synthesis of cardiolipin by transferring a phosphatidyl group from a second CDP-diacylglycerol to PG.

## Proteins
Probable glycerol-3-phosphate dehydrogenase 2 (gpdh-2, P34517); Probable cardiolipin synthase (CMP-forming) (crls-1, O01916); Uncharacterized protein (F13D11.3, Q19388); CDP-diacylglycerol--glycerol-3-phosphate 3-phosphatidyltransferase (pgs-1, Q9BL79); Phosphatidate cytidylyltransferase (cdgs-1, P53439); Putative 1-acyl-sn-glycerol-3-phosphate acyltransferase acl-1 (acl-1, Q93841); Probable glycerol-3-phosphate acyltransferase, mitochondrial (acl-6, Q22949)

## Metabolites
CDP-DG(16:1(9Z)/18:3(9Z,12Z,15Z)); CDP-DG(20:3(5Z,8Z,11Z)/20:3(8Z,11Z,14Z)); CL(16:1(9Z)/18:3(9Z,12Z,15Z)/20:3(5Z,8Z,11Z)/20:3(8Z,11Z,14Z)); Coenzyme A; Cytidine monophosphate; Cytidine triphosphate; Dihydroxyacetone phosphate; Glycerol 3-phosphate; Hydrogen Ion; LPA(16:1(9Z)/0:0); NAD; NADH; PA(16:1(9Z)/18:3(9Z,12Z,15Z)); PG(16:1(9Z)/18:3(9Z,12Z,15Z)); PGP(16:1(9Z)/18:3(9Z,12Z,15Z)); Palmitoleyl-CoA; Phosphate; Pyrophosphate; Water; alpha-Linolenoyl-CoA

## Steps
1. NADH + Dihydroxyacetone phosphate + Hydrogen Ion => NAD + Glycerol 3-phosphate; catalysed by Glycerol-3-phosphate dehydrogenase [NAD(+)], cytoplasmic (gpdh-2)
2. Palmitoleyl-CoA + Glycerol 3-phosphate => Coenzyme A + LPA(16:1(9Z)/0:0); catalysed by Probable glycerol-3-phosphate acyltransferase, mitochondrial (acl-6)
3. LPA(16:1(9Z)/0:0) + alpha-Linolenoyl-CoA => Coenzyme A + PA(16:1(9Z)/18:3(9Z,12Z,15Z)); catalysed by Putative 1-acyl-sn-glycerol-3-phosphate acyltransferase acl-1 (acl-1)
4. Transport: PA(16:1(9Z)/18:3(9Z,12Z,15Z)) [Mitochondrial Outer Membrane] => PA(16:1(9Z)/18:3(9Z,12Z,15Z)) [Mitochondrial Inner Membrane]
5. PA(16:1(9Z)/18:3(9Z,12Z,15Z)) + Cytidine triphosphate => CDP-DG(16:1(9Z)/18:3(9Z,12Z,15Z)) + Pyrophosphate; catalysed by Phosphatidate cytidylyltransferase (cdgs-1); EC 2.7.7.41
6. CDP-DG(16:1(9Z)/18:3(9Z,12Z,15Z)) + Glycerol 3-phosphate => Cytidine monophosphate + PGP(16:1(9Z)/18:3(9Z,12Z,15Z)); catalysed by CDP-diacylglycerol--glycerol-3-phosphate 3-phosphatidyltransferase (pgs-1); EC 2.7.8.5
7. Water + PGP(16:1(9Z)/18:3(9Z,12Z,15Z)) => PG(16:1(9Z)/18:3(9Z,12Z,15Z)) + Phosphate; catalysed by Uncharacterized protein (F13D11.3)
8. PG(16:1(9Z)/18:3(9Z,12Z,15Z)) + CDP-DG(20:3(5Z,8Z,11Z)/20:3(8Z,11Z,14Z)) => Cytidine monophosphate + CL(16:1(9Z)/18:3(9Z,12Z,15Z)/20:3(5Z,8Z,11Z)/20:3(8Z,11Z,14Z)); catalysed by Probable cardiolipin synthase (CMP-forming) (crls-1)

## Linked pathways
Glycolysis via Dihydroxyacetone phosphate